One subsystem of AGORA2 Blautia gnavus ERR1022310, a genome-scale metabolic model of Blautia gnavus ERR1022310, version 2.01: 11 reactions and 8 genes.

1. Cytosine Deaminase, EC 3.5.4.1
   cytosine + H2O + H+ → Ammonium + uracil  (cytosol)
   Genes: ERR1022310.contigs.RAST.CDS.1862

2. Pyrimidine-Nucleoside Phosphorylase (Uracil), EC 2.4.2.2, 2.4.2.3
   phosphate + Uridine ⇌ alpha-D-Ribose 1-phosphate + uracil  (cytosol)
   Genes: ERR1022310.contigs.RAST.CDS.977 or ERR1022310.contigs.RAST.CDS.669

3. pyrimidine nucleoside phosphorylase cytosine, EC 2.4.2.2
   cytosine + alpha-D-Ribose 1-phosphate ⇌ Cytidine + phosphate  (cytosol)
   Genes: ERR1022310.contigs.RAST.CDS.977

4. Cytidine Deaminase, EC 3.5.4.5
   Cytidine + H2O + H+ → Ammonium + Uridine  (cytosol)
   Genes: ERR1022310.contigs.RAST.CDS.972

5. DCMP Deaminase, EC 3.5.4.12
   dCMP + H2O + H+ ⇌ dUMP + Ammonium  (cytosol)
   Genes: ERR1022310.contigs.RAST.CDS.775

6. Deoxycytidine Deaminase, EC 3.5.4.5
   Deoxycytidine + H2O + H+ → Deoxyuridine + Ammonium  (cytosol)
   Genes: ERR1022310.contigs.RAST.CDS.972

7. Dihydropyrimidinase (5, 6-Dihydrouracil), EC 3.5.2.2
   5,6-dihydrouracil + H2O → N-carbamoyl-beta-alaninate + H+  (cytosol)
   Genes: ERR1022310.contigs.RAST.CDS.813

8. Dihydropyrimidinase (Dihydrothymine), EC 3.5.2.2
   5,6-dihydrothymine + H2O → 3-Ureidoisobutyrate + H+  (cytosol)
   Genes: ERR1022310.contigs.RAST.CDS.813

9. DUTP Diphosphatase, EC 3.6.1.-, 3.6.1.23, 3.6.1.9
   dUTP + H2O → dUMP + H+ + Diphosphate  (cytosol)
   Genes: ERR1022310.contigs.RAST.CDS.2669

10. 5-Methylcytosine aminohydrolase, EC 3.5.4.1
   5-Methylcytosine + H2O + H+ → Ammonium + Thymine  (cytosol)
   Genes: ERR1022310.contigs.RAST.CDS.1862

11. P1,P4-Bis(5-nucleosyl)-tetraphosphate nucleotidohydrolase, EC 3.6.1.17
   H2O + P1,P4-Bis(5-uridyl) tetraphosphate; UppppU ⇌ 2 H+ + UMP + UTP  (cytosol)
   Genes: ERR1022310.contigs.RAST.CDS.790

Subsystem: Pyrimidine catabolism